Butanoate metabolism in an organism or community that the file does not name
Subsystem of model_bp1 (SystemsBioinformatics/pub-data), a genome-scale metabolic model of an organism or community that the file does not name. It holds 17 reactions and 62 genes.

1. R01975 ((S)-3-Hydroxybutanoyl-CoA+NAD+<=>Acetoacetyl-CoA+NADH+H+)
   NAD+ + (S)-3-Hydroxybutanoyl-CoA ⇌ H+ + NADH + Acetoacetyl-CoA  (C 00001)
   Genes: BP1917

2. R01976 ((S)-3-Hydroxybutanoyl-CoA+NADP+<=>Acetoacetyl-CoA+NADPH+H+)
   NADP+ + (S)-3-Hydroxybutanoyl-CoA ⇌ NADPH + H+ + Acetoacetyl-CoA  (C 00001)
   Genes: BP2038 or BP0217

3. R01977 ((R)-3-Hydroxybutanoyl-CoA+NADP+<=>Acetoacetyl-CoA+NADPH+H+)
   NADP+ + (R)-3-Hydroxybutanoyl-CoA ⇌ NADPH + H+ + Acetoacetyl-CoA  (C 00001)
   Genes: BP0772 or BP1150

4. R00410 (Succinyl-CoA+Acetoacetate<=>Succinate+Acetoacetyl-CoA)
   Acetoacetate + Succinyl-CoA ⇌ Succinate + Acetoacetyl-CoA  (C 00001)
   Genes: BP2400

5. R00238 (2Acetyl-CoA<=>CoA+Acetoacetyl-CoA)
   2 Acetyl-CoA ⇌ CoA + Acetoacetyl-CoA  (C 00001)
   Genes: BP2059 or BP0332 or BP0422 or BP0447 or BP2099

6. R02164 (Quinone+Succinate<=>Hydroquinone+Fumarate)
   Succinate + Quinone ⇌ Fumarate + Hydroquinone  (C 00001)
   Genes: BP2361 or BP2360

7. R01087 (Maleicacid<=>Fumarate)
   Maleic acid ⇌ Fumarate  (C 00001)
   Genes: BP0579

8. R00714 (Succinatesemialdehyde+NADP++H2O<=>Succinate+NADPH+H+)
   NADP+ + H2O + Succinate semialdehyde ⇌ NADPH + H+ + Succinate  (C 00001)
   Genes: BP3624 or BP1976 or BP0919 or BP0757

9. R00713 (Succinatesemialdehyde+NAD++H2O<=>Succinate+NADH+H+)
   NAD+ + H2O + Succinate semialdehyde ⇌ H+ + NADH + Succinate  (C 00001)
   Genes: BP0757 or BP1976 or BP0919

10. R01648 (4-Aminobutanoate+2-Oxoglutarate<=>Succinatesemialdehyde+L-Glutamate)
   4-Aminobutanoate + 2-Oxoglutarate ⇌ Succinate semialdehyde + L-Glutamate  (C 00001)
   Genes: BP2298 or BP1977

11. R01360 ((S)-3-Hydroxy-3-methylglutaryl-CoA<=>Acetyl-CoA+Acetoacetate)
   (S)-3-Hydroxy-3-methylglutaryl-CoA ⇌ Acetyl-CoA + Acetoacetate  (C 00001)
   Genes: BP3847 or BP3695 or BP0556

12. R01361 ((R)-3-Hydroxybutanoate+NAD+<=>Acetoacetate+NADH+H+)
   NAD+ + (R)-3-Hydroxybutanoate ⇌ H+ + NADH + Acetoacetate  (C 00001)
   Genes: BP0229

13. R03026 ((S)-3-Hydroxybutanoyl-CoA<=>Crotonoyl-CoA+H2O)
   (S)-3-Hydroxybutanoyl-CoA ⇌ Crotonoyl-CoA + H2O  (C 00001)
   Genes: BP0627 or BP0309 or BP0029 or BP1782 or BP1808 or BP3219 or BP3277 or BP0662 or BP0669 or BP0145 or BP1536 or BP2677 or BP3844 or BP3305 or BP1781 or BP0534 or BP2093 or BP0635 or BP3304 or BP2550 or BP0417 or BP3317 or BP3198

14. R03027 ((R)-3-Hydroxybutanoyl-CoA<=>Crotonoyl-CoA+H2O)
   (R)-3-Hydroxybutanoyl-CoA ⇌ Crotonoyl-CoA + H2O  (C 00001)
   Genes: BP3706

15. R01175 (Butanoyl-CoA+FAD<=>FADH2+Crotonoyl-CoA)
   Butanoyl-CoA + FAD ⇌ Crotonoyl-CoA + FADH2  (C 00001)
   Genes: BP0653 or BP3308 or BP0640 or BP0421 or BP1445 or BP3191 or BP0964

16. R01172 (Butanal+CoA+NAD+<=>Butanoyl-CoA+NADH+H+)
   CoA + Butanal + NAD+ ⇌ Butanoyl-CoA + H+ + NADH  (C 00001)
   Genes: BP2669

17. R00226 ((S)-2-Acetolactate+CO2<=>2Pyruvate)
   CO2 + (S)-2-Acetolactate ⇌ 2 Pyruvate  (C 00001)
   Genes: BP0784 or BP1538 or BP0860 or BP3453 or BP0790 or BP1860